Alanine, aspartate and glutamate metabolism in an organism or community that the file does not name
Subsystem of GFM_TBepimetabat3207_SEED_model (celawson87/reverseEcology), a genome-scale metabolic model of an organism or community that the file does not name. It holds 9 reactions and 9 genes.
The model file names no subsystems; reactions are grouped by the subsystem or pathway that their identifiers have in BiGG, VMH, KEGG or MetaCyc, so a group may be only a fragment of its pathway.

- L-Aspartate + H2O + O2 → Oxaloacetate + NH3 + H2O2 in the cytosol_0. L-Aspartic acid:oxygen oxidoreductase (deaminating) (EC 1.4.3.16), encoded by kb|g.236056.CDS.629.
- L-Aspartate + 2-Oxoglutarate ⇌ Oxaloacetate + L-Glutamate in the cytosol_0. L-Aspartate:2-oxoglutarate aminotransferase (EC 2.6.1.1), encoded by kb|g.236056.CDS.655.
- ATP + NH3 + L-Glutamate → H+ + Phosphate + L-Glutamine + ADP in the cytosol_0. L-Glutamate:ammonia ligase (ADP-forming) (EC 6.3.1.2), encoded by kb|g.236056.CDS.842.
- D-fructose-6-phosphate + L-Glutamine ⇌ L-Glutamate + D-Glucosamine phosphate in the cytosol_0. L-Glutamine:D-fructose-6-phosphate aminotransferase (hexose (EC 2.6.1.16), encoded by kb|g.236056.CDS.346.
- NADP + 2 L-Glutamate ⇌ H+ + 2-Oxoglutarate + L-Glutamine + NADPH in the cytosol_0. L-Glutamate:NADP+ oxidoreductase (transaminating) (EC 1.4.1.13), encoded by kb|g.236056.CDS.258 and kb|g.236056.CDS.259.
- NADP + H2O + L-Glutamate ⇌ H+ + NH3 + 2-Oxoglutarate + NADPH in the cytosol_0. L-Glutamate:NADP+ oxidoreductase (deaminating) (EC 1.4.1.4), encoded by kb|g.236056.CDS.1021.
- H2O + NAD + L-Glutamate ⇌ H+ + NH3 + NADH + 2-Oxoglutarate in the cytosol_0. L-Glutamate:NAD+ oxidoreductase (deaminating) (EC 1.4.1.4), encoded by kb|g.236056.CDS.1021.
- ATP + L-Aspartate + Citrulline ⇌ AMP + L-Argininosuccinate + PPi in the cytosol_0. L-Citrulline:L-aspartate ligase (AMP-forming) (EC 6.3.4.5), encoded by kb|g.236056.CDS.236.
- L-Argininosuccinate ⇌ Fumarate + L-Arginine in the cytosol_0. N-(L-Argininosuccinate) arginie-lyase (EC 4.3.2.1), encoded by kb|g.236056.CDS.178.